Cardiolipin Biosynthesis CL(18:4(6Z,9Z,12Z,15Z)/16:0/20:3(11Z,14Z,17Z)/20:2(11Z,14Z)) (SMP0297257)

Organism: Mus musculus
Category: Metabolite Pathway / Metabolic

Description
Cardiolipin (CL) is an important component of the inner mitochondrial membrane where it constitutes about 20% of the total lipid composition. It is essential for the optimal function of numerous enzymes that are involved in mitochondrial energy metabolism (Wikipedia). Cardiolipin biosynthesis occurs mainly in the mitochondria, but there also exists an alternative synthesis route for CDP-diacylglycerol that takes place in the endoplasmic reticulum. This second route may supplement this pathway. All membrane-localized enzymes are coloured dark green in the image. First, dihydroxyacetone phosphate (or glycerone phosphate) from glycolysis is used by the cytosolic enzyme glycerol-3-phosphate dehydrogenase [NAD(+)] to synthesize sn-glycerol 3-phosphate. Second, the mitochondrial outer membrane enzyme glycerol-3-phosphate acyltransferase esterifies an acyl-group to the sn-1 position of sn-glycerol 3-phosphate to form 1-acyl-sn-glycerol 3-phosphate (lysophosphatidic acid or LPA). Third, the enzyme 1-acyl-sn-glycerol-3-phosphate acyltransferase converts LPA into phosphatidic acid (PA or 1,2-diacyl-sn-glycerol 3-phosphate) by esterifying an acyl-group to the sn-2 position of the glycerol backbone. PA is then transferred to the inner mitochondrial membrane to continue cardiolipin synthesis. Fourth, magnesium-dependent phosphatidate cytidylyltransferase catalyzes the conversion of PA into CDP-diacylglycerol. Fifth, CDP-diacylglycerol--glycerol-3-phosphate 3-phosphatidyltransferase synthesizes phosphatidylglycerophosphate (PGP). Sixth, phosphatidylglycerophosphatase and protein-tyrosine phosphatase dephosphorylates PGP to form phosphatidylglycerol (PG). Last, cardiolipin synthase catalyzes the synthesis of cardiolipin by transferring a phosphatidyl group from a second CDP-diacylglycerol to PG. It requires a divalent metal cation cofactor.

Reactions among these elements
1. Dihydroxyacetone phosphate + NADH => Glycerol 3-phosphate + NAD; enzyme: Glycerol-3-phosphate dehydrogenase [NAD(+)], cytoplasmic (Gpd1)
2. Stearidonoyl-CoA + Glycerol 3-phosphate => Coenzyme A + LysoPA(18:4(6Z,9Z,12Z,15Z)/0:0); enzyme: Glycerol-3-phosphate acyltransferase (Gpam)

Proteins
Glycerol-3-phosphate dehydrogenase [NAD(+)], cytoplasmic (Gpd1, P13707); Glycerol-3-phosphate dehydrogenase [NAD(+)], cytoplasmic (Gpd1, Q5DTS5); 1-Acyl-sn-glycerol-3-phosphate acyltransferase epsilon (Agpat5, Q9D1E8); 1-acyl-sn-glycerol-3-phosphate acyltransferase epsilon (Agpat5, Q8CGN6); Phosphatidate cytidylyltransferase 2 (Cds2, Q99L43); Phosphatidate cytidylyltransferase 2 (Cds2, Q6NSU1); CDP-diacylglycerol--glycerol-3-phosphate 3-phosphatidyltransferase, mitochondrial (Pgs1, Q8BHF7); CDP-diacylglycerol--glycerol-3-phosphate 3-phosphatidyltransferase, mitochondrial (Pgs1, Q8R4R7); Phosphatidylglycerophosphatase and protein-tyrosine phosphatase 1 (Ptpmt1, Q66GT5); Phosphatidylglycerophosphatase and protein-tyrosine phosphatase 1 (Ptpmt1, Q9D622); Glycerol-3-phosphate acyltransferase; Cardiolipin synthase

Genes in the diagram
Gpam, Crls1

Metabolites
Coenzyme A; Cytidine monophosphate; Cytidine triphosphate; Dihydroxyacetone phosphate; Glycerol 3-phosphate; Hydrogen Ion; LysoPA(18:4(6Z,9Z,12Z,15Z)/0:0); NAD; NADH; PA(18:4(6Z,9Z,12Z,15Z)/16:0); PG(16:0/16:0); Phosphate; Pyrophosphate; Stearidonoyl-CoA; Water

References
PMID 3027100, PMID 3755721, PMID 3015943, PMID 1721057, PMID 16682971, PMID 16141072